A KEGG organism pathway
Organism: Stenotrophomonas sp. Pemsol (Prokaryotes > Bacteria > other Gammaproteobacteria > Stenotrophomonas)
The steps and any description are KEGG's general ones. This genome's genes are matched to them by orthology.
Only part of this genome's gene assignments is listed here.

[Reaction sequence 1]
1. D-Fructose 6-phosphate => D-Glucosamine 6-phosphate. L-Glutamine + D-Fructose 6-phosphate <=> L-Glutamate + D-Glucosamine 6-phosphate (R00768, EC 2.6.1.16). Catalysed by glutamine---fructose-6-phosphate transaminase (isomerizing): PEM_14695, glmS (PEM_15060).
2. D-Glucosamine 6-phosphate => alpha-D-Glucosamine 1-phosphate. alpha-D-Glucosamine 1-phosphate <=> D-Glucosamine 6-phosphate (R02060, EC 5.4.2.10). Catalysed by phosphoglucosamine mutase: PEM_11600.
3. alpha-D-Glucosamine 1-phosphate => N-Acetyl-alpha-D-glucosamine 1-phosphate. Acetyl-CoA + alpha-D-Glucosamine 1-phosphate <=> CoA + N-Acetyl-alpha-D-glucosamine 1-phosphate (R05332, EC 2.3.1.157). Catalysed by bifunctional UDP-N-acetylglucosamine pyrophosphorylase / glucosamine-1-phosphate N-acetyltransferase: glmU (PEM_15105).
4. N-Acetyl-alpha-D-glucosamine 1-phosphate => UDP-N-acetyl-alpha-D-glucosamine. UTP + N-Acetyl-alpha-D-glucosamine 1-phosphate <=> Diphosphate + UDP-N-acetyl-alpha-D-glucosamine (R00416, EC 2.7.7.23). Catalysed by bifunctional UDP-N-acetylglucosamine pyrophosphorylase / glucosamine-1-phosphate N-acetyltransferase: glmU.
5. UDP-N-acetyl-alpha-D-glucosamine => UDP-N-acetyl-3-(1-carboxyvinyl)-D-glucosamine. Phosphoenolpyruvate + UDP-N-acetyl-alpha-D-glucosamine <=> UDP-N-acetyl-3-(1-carboxyvinyl)-D-glucosamine + Orthophosphate (R00660, EC 2.5.1.7). Catalysed by UDP-N-acetylglucosamine 1-carboxyvinyltransferase: murA (PEM_03300).
6. UDP-N-acetyl-3-(1-carboxyvinyl)-D-glucosamine => UDP-N-acetylmuramate. UDP-N-acetylmuramate + NAD+ <=> UDP-N-acetyl-3-(1-carboxyvinyl)-D-glucosamine + NADH + H+ (R03191, EC 1.3.1.98). Catalysed by UDP-N-acetylmuramate dehydrogenase: PEM_07095. Alternatively: UDP-N-acetylmuramate + NADP+ <=> UDP-N-acetyl-3-(1-carboxyvinyl)-D-glucosamine + NADPH + H+ (R03192, EC 1.3.1.98). Catalysed by UDP-N-acetylmuramate dehydrogenase: PEM_07095.

[Reaction sequence 2]
1. D-Ribulose 5-phosphate => D-Arabinose 5-phosphate. D-Arabinose 5-phosphate <=> D-Ribulose 5-phosphate (R01530, EC 5.3.1.13). Catalysed by arabinose-5-phosphate isomerase: PEM_03290.
2. D-Arabinose 5-phosphate => 3-Deoxy-D-manno-octulosonate 8-phosphate. 3-Deoxy-D-manno-octulosonate 8-phosphate + Orthophosphate <=> Phosphoenolpyruvate + D-Arabinose 5-phosphate + H2O (R03254, EC 2.5.1.55). Catalysed by 2-dehydro-3-deoxyphosphooctonate aldolase (KDO 8-P synthase): PEM_05750.
3. 3-Deoxy-D-manno-octulosonate 8-phosphate => 3-Deoxy-D-manno-octulosonate. 3-Deoxy-D-manno-octulosonate 8-phosphate + H2O <=> 3-Deoxy-D-manno-octulosonate + Orthophosphate (R03350, EC 3.1.3.45). Catalysed by 3-deoxy-D-manno-octulosonate 8-phosphate phosphatase (KDO 8-P phosphatase): PEM_03285.
4. 3-Deoxy-D-manno-octulosonate => CMP-3-deoxy-D-manno-octulosonate. CTP + 3-Deoxy-D-manno-octulosonate <=> Diphosphate + CMP-3-deoxy-D-manno-octulosonate (R03351, EC 2.7.7.38). Catalysed by 3-deoxy-manno-octulosonate cytidylyltransferase (CMP-KDO synthetase): kdsB (PEM_05510).

[Reaction sequence 3]
1. D-Glucose 1-phosphate => dTDP-glucose. dTTP + D-Glucose 1-phosphate <=> Diphosphate + dTDP-glucose (R02328, EC 2.7.7.24). Catalysed by glucose-1-phosphate thymidylyltransferase: rfbA (PEM_01045).
2. dTDP-glucose => dTDP-4-oxo-6-deoxy-D-glucose. dTDP-glucose <=> dTDP-4-oxo-6-deoxy-D-glucose + H2O (R06513, EC 4.2.1.46). Catalysed by dTDP-glucose 4,6-dehydratase: rfbB (PEM_01040).
3. dTDP-4-oxo-6-deoxy-D-glucose <=> dTDP-4-dehydro-beta-L-rhamnose (R06514, EC 5.1.3.13). Catalysed by dTDP-4-dehydrorhamnose 3,5-epimerase: rfbC (PEM_01050).
4. dTDP-4-dehydro-beta-L-rhamnose => dTDP-L-rhamnose. dTDP-L-rhamnose + NADP+ <=> dTDP-4-dehydro-beta-L-rhamnose + NADPH + H+ (R02777, EC 1.1.1.133). Catalysed by dTDP-4-dehydrorhamnose reductase: rfbD (PEM_01055).

[Reaction sequence 4]
1. 1,6-Anhydro-N-acetyl-beta-muramate => N-Acetylmuramic acid 6-phosphate. ATP + 1,6-Anhydro-N-acetyl-beta-muramate + H2O <=> ADP + N-Acetylmuramic acid 6-phosphate (R12755, EC 2.7.1.170). Catalysed by anhydro-N-acetylmuramic acid kinase: PEM_20145.
2. N-Acetylmuramic acid 6-phosphate => N-Acetylmuramate. N-Acetylmuramic acid 6-phosphate + H2O <=> N-Acetylmuramate + Orthophosphate (R11785, EC 3.1.3.105). Catalysed by N-acetyl-D-muramate 6-phosphate phosphatase: gph (PEM_16090).
3. N-Acetylmuramate => N-Acetylmuramic acid alpha-1-phosphate. N-Acetylmuramate + ATP <=> N-Acetylmuramic acid alpha-1-phosphate + ADP (R11024, EC 2.7.1.221). Catalysed by N-acetylmuramate 1-kinase: PEM_03365.
4. N-Acetylmuramic acid alpha-1-phosphate => UDP-N-acetylmuramate. N-Acetylmuramic acid alpha-1-phosphate + UTP <=> UDP-N-acetylmuramate + Diphosphate (R11025, EC 2.7.7.99). Catalysed by N-acetyl-alpha-D-muramate 1-phosphate uridylyltransferase: PEM_03360.

[Reaction sequence 5]
1. D-Fructose 6-phosphate <=> D-Mannose 6-phosphate. D-Mannose 6-phosphate <=> D-Fructose 6-phosphate (R00772, EC 5.3.1.8). Catalysed by mannose-1-phosphate guanylyltransferase / mannose-6-phosphate isomerase: PEM_01060.
2. D-Mannose 6-phosphate <=> D-Mannose 1-phosphate (R01818, EC 5.4.2.8). Catalysed by phosphomannomutase / phosphoglucomutase: PEM_01065.
3. D-Mannose 1-phosphate => GDP-mannose. GTP + D-Mannose 1-phosphate <=> Diphosphate + GDP-mannose (R00885, EC 2.7.7.13). Catalysed by mannose-1-phosphate guanylyltransferase / mannose-6-phosphate isomerase: PEM_01060.

[Reaction sequence 6 (genes listed for only part of it)]
1. alpha-D-Glucose => alpha-D-Glucose 6-phosphate. Reaction R01786 or R02189.
2. alpha-D-Glucose 6-phosphate => D-Glucose 1-phosphate. D-Glucose 1-phosphate <=> alpha-D-Glucose 6-phosphate (R00959, EC 5.4.2.2). Catalysed by phosphomannomutase / phosphoglucomutase: PEM_01065.
3. D-Glucose 1-phosphate => UDP-glucose. UTP + D-Glucose 1-phosphate <=> Diphosphate + UDP-glucose (R00289, EC 2.7.7.9). Catalysed by UTP--glucose-1-phosphate uridylyltransferase: galU (PEM_06805).

[Reaction sequence 7]
1. UDP-glucose => UDP-glucuronate. UDP-glucose + H2O + 2 NAD+ <=> UDP-glucuronate + 2 NADH + 2 H+ (R00286, EC 1.1.1.22). Catalysed by UDPglucose 6-dehydrogenase: PEM_11105.
2. UDP-glucuronate <=> UDP-D-galacturonate (R01385, EC 5.1.3.6). Catalysed by UDP-glucuronate 4-epimerase: PEM_17965.

[Reaction sequence 8 (genes listed for only part of it)]
1. UDP-N-acetyl-alpha-D-glucosamine => UDP-N-acetyl-2-amino-2-deoxy-D-glucuronate. UDP-N-acetyl-alpha-D-glucosamine + 2 NAD+ + H2O <=> UDP-N-acetyl-2-amino-2-deoxy-D-glucuronate + 2 NADH + 2 H+ (R00421, EC 1.1.1.136). Catalysed by UDP-N-acetyl-D-glucosamine/UDP-N-acetyl-D-galactosamine dehydrogenase: PEM_05660.
2. UDP-N-acetyl-2-amino-2-deoxy-D-glucuronate <=> UDP-N-acetyl-D-galactosaminuronic acid. Reaction R08706.
3. From the substrate of step 1: UDP-N-acetyl-alpha-D-glucosamine <=> UDP-N-acetyl-D-galactosamine. Reaction R00418.
4. UDP-N-acetyl-D-galactosamine => UDP-N-acetyl-D-galactosaminuronic acid. UDP-N-acetyl-D-galactosamine + 2 NAD+ + H2O <=> UDP-N-acetyl-D-galactosaminuronic acid + 2 NADH + 2 H+ (R06894, EC 1.1.1.-). Catalysed by UDP-N-acetyl-D-glucosamine/UDP-N-acetyl-D-galactosamine dehydrogenase: PEM_05660.

[Further reactions]
- UDP-N-acetyl-alpha-D-glucosamine <=> UDP-N-acetyl-D-mannosamine (R00420, EC 5.1.3.14). Catalysed by UDP-N-acetylglucosamine 2-epimerase (non-hydrolysing): PEM_01350.
- alpha-D-Glucose 6-phosphate <=> D-Fructose 6-phosphate (R13199, EC 5.3.1.9). Catalysed by glucose-6-phosphate isomerase: PEM_06105.
- N-Acetyl-D-glucosamine => N-Acetyl-alpha-D-glucosamine 1-phosphate. N-Acetyl-D-glucosamine + ATP <=> N-Acetyl-alpha-D-glucosamine 1-phosphate + ADP (R08968, EC 2.7.1.162, 2.7.1.-). Catalysed by N-acetylmuramate 1-kinase: PEM_03365.
- D-Fructose => D-Fructose 6-phosphate. ATP + D-Fructose <=> ADP + D-Fructose 6-phosphate (R00760, EC 2.7.1.4). Catalysed by fructokinase: PEM_07340.

Name of this pathway: Biosynthesis of nucleotide sugars - Stenotrophomonas sp. Pemsol
KEGG pathway steo01250
Class: Pathway map

[Modules complete in this genome]
- CMP-KDO biosynthesis, ribulose-5P => CMP-KDO (M00063)
- UDP-Glc biosynthesis, Glc => UDP-Glc (M00549)
- dTDP-L-Rha biosynthesis, Glc-1P => dTDP-L-Rha (M00793)
- UDP-GlcNAc biosynthesis, prokaryotes, Fru-6P => UDP-GlcNAc (M00909)
- UDP-MurNAc biosynthesis, Fru-6P => UDP-MurNAc (M00995)
- UDP-GlcA/GalA biosynthesis, UDP-Glc => UDP-GlcA => UDP-GalA (M00999)
- UDP-MurNAc biosynthesis, anhMurNAc => UDP-MurNAc (M00996)
- GDP-Man biosynthesis, Fru-6P => GDP-Man (M01000)
